Methionine and cysteine metabolism in Lactobacillus iners LactinV 03V1 b
Subsystem of AGORA2 Lactobacillus iners LactinV 03V1 b, a genome-scale metabolic model of Lactobacillus iners LactinV 03V1 b, version 2.01. It holds 4 reactions and 9 genes.
Reactions are grouped by the subsystem they have in other AGORA2 strains.

1. Adenosylhomocysteinase, EC 3.3.1.1
   S-Adenosyl-L-homocysteine + H2O ⇌ Adenosine + L-homocysteine  (cytoplasm)
   Genes: HMPREF9212_RS03430 or G6Z82_RS00510

2. 3-Mercaptolactate:NAD+ Oxidoreductase, EC 1.1.1.27
   3-Mercaptolactate + NAD+ ⇌ H+ + 3-mercaptopyruvate + NADH  (cytoplasm)
   Genes: WP_006730563.1 or WP_006732005.1 or HMPREF9212_RS00120 or HMPREF9212_RS05145

3. Methionine Adenosyltransferase, EC 2.5.1.6
   ATP + H2O + L-methionine → S-Adenosyl-L-methionine + phosphate + Diphosphate  (cytoplasm)
   Genes: HMPREF9212_RS05330

4. L-Serine Ammonia-Lyase Ec:4.3.1.17
   L-serine → Ammonium + Pyruvate  (cytoplasm)
   Genes: HMPREF9212_RS05570 and HMPREF9212_RS05575

Genes: HMPREF9212_RS03430, G6Z82_RS00510, WP_006730563.1, WP_006732005.1, HMPREF9212_RS00120, HMPREF9212_RS05145, HMPREF9212_RS05330, HMPREF9212_RS05570, HMPREF9212_RS05575